Path2Models BMID000000140612: Thiamine metabolism
Organism: Rhodobacter sphaeroides (strain ATCC 17023 / 2.4.1 / NCIB 8253 / DSM 158)
12 reactions and 17 genes.
The model assigns no subsystems; reactions are grouped by the KEGG pathway of their KEGG reaction, so a group may be only a fragment of its pathway. Arrows are two-way because the pipeline did not curate directions.

- Thiamin triphosphate + ADP <=> ATP + Thiamine diphosphate in the intracellular. ATP:thiamine-diphosphate phosphotransferase (EC 2.7.4.15, 2.7.6.2), encoded by RSP_0363.
- H(+) + AMP + Thiamine diphosphate <=> ATP + Thiamine in the intracellular. ATP:thiamine diphosphotransferase (EC 2.7.6.2), encoded by RSP_0363.
- H2O + Thiamine <=> H(+) + 4-amino-5-hydroxymethyl-2-methylpyrimidine + 5-(2-hydroxyethyl)-4-methylthiazole in the intracellular. Thiamin hydrolase (EC 3.5.99.2), encoded by RSP_3694.
- H(+) + ADP + 4-amino-2-methyl-5-phosphonatomethylpyrimidine(2-) <=> ATP + 4-amino-5-hydroxymethyl-2-methylpyrimidine in the intracellular. ATP:4-amino-5-hydroxymethyl-2-methylpyrimidine 5-phosphotransferase (EC 2.7.1.49), encoded by RSP_0647 or MetaCyc_GJAS_2311_MONOMER.
- H(+) + ADP + 4-methyl-5-(2-phosphonatooxyethyl)thiazole(2-) <=> ATP + 5-(2-hydroxyethyl)-4-methylthiazole in the intracellular. ATP:4-methyl-5-(2-hydroxyethyl)-thiazole 2-phosphotransferase (EC 2.7.1.50), encoded by RSP_0649 or MetaCyc_GJAS_2313_MONOMER.
- Thiamin triphosphate + H2O <=> H(+) + Thiamine diphosphate + phosphate in the intracellular. Thiamin-triphosphate phosphohydrolase (EC 3.6.1.28), encoded by RSP_0363.
- ATP + thiamine(1+) monophosphate(2-) <=> ADP + Thiamine diphosphate in the intracellular. ATP:thiamin-phosphate phosphotransferase (EC 2.7.4.16), no gene assigned.
- L-cysteine zwitterion + [Enzyme]-cysteine <=> L-alanine zwitterion + [Enzyme]-S-sulfanylcysteine in the intracellular. L-cysteine:[ThiI] sulfurtransferase (EC 2.8.1.7), encoded by RSP_0431 or RSP_0442 or RSP_0530.
- 2-Methyl-4-amino-5-hydroxymethylpyrimidine diphosphate + ADP <=> ATP + 4-amino-2-methyl-5-phosphonatomethylpyrimidine(2-) in the intracellular. ATP:4-amino-2-methyl-5-phosphomethylpyrimidine phosphotransferase (EC 2.7.4.7), encoded by RSP_0647 or MetaCyc_GJAS_2311_MONOMER.
- H(+) + 2-Methyl-4-amino-5-hydroxymethylpyrimidine diphosphate + 4-methyl-5-(2-phosphonatooxyethyl)thiazole(2-) <=> diphosphate(3-) + thiamine(1+) monophosphate(2-) in the intracellular. 2-methyl-4-amino-5-hydroxymethylpyrimidine-diphosphate:4-methyl-5-(2-phosphoethyl)-thiazole 2-methyl-4-aminopyridine-5-methenyltransferase (EC 2.5.1.3), encoded by RSP_0648 or RSP_3828 or MetaCyc_GJAS_2312_MONOMER or MetaCyc_GJAS_3122_MONOMER.
- H(+) + pyruvate + D-glyceraldehyde 3-phosphate <=> CO(2) + 1-deoxy-D-xylulose 5-phosphate(2-) in the intracellular. 1-Deoxy-D-xylulose-5-phosphate pyruvate-lyase (carboxylating) (EC 2.2.1.7), encoded by RSP_0254 or RSP_1134 or MetaCyc_GJAS_1910_MONOMER or MetaCyc_GJAS_2814_MONOMER.
- 2-(2-carboxy-4-methylthiazol-5-yl)ethyl phosphate <=> (R,Z)- 2-(2-carboxy-4-methylthiazol-5(2H)-ylidene)ethyl phosphate in the intracellular. 2-(2-carboxy-4-methylthiazol-5-yl)ethyl phosphate isomerase (EC 5.3.99.10), no gene assigned.